# Cardiolipin Biosynthesis CL(a-13:0/i-13:0/a-17:0/i-16:0) (SMP0045641, PW046547)

Organism: Homo sapiens
Category: Disease

## Summary
Cardiolipin (CL) is an important component of the inner mitochondrial membrane where it constitutes about 20% of the total lipid composition. It is essential for the optimal function of numerous enzymes that are involved in mitochondrial energy metabolism. (Wikipedia) Cardiolipin biosynthesis occurs mainly in the mitochondria, but there also exists an alternative synthesis route for CDP-diacylglycerol that takes place in the endoplasmic reticulum. This second route may supplement this pathway. All membrane-localized enzymes are coloured dark green in the image. First, dihydroxyacetone phosphate (or glycerone phosphate) from glycolysis is used by the cytosolic enzyme glycerol-3-phosphate dehydrogenase [NAD(+)] to synthesize sn-glycerol 3-phosphate. Second, the mitochondrial outer membrane enzyme glycerol-3-phosphate acyltransferase esterifies an acyl-group to the sn-1 position of sn-glycerol 3-phosphate to form 1-acyl-sn-glycerol 3-phosphate (lysophosphatidic acid or LPA). Third, the enzyme 1-acyl-sn-glycerol-3-phosphate acyltransferase converts LPA into phosphatidic acid (PA or 1,2-diacyl-sn-glycerol 3-phosphate) by esterifying an acyl-group to the sn-2 position of the glycerol backbone. PA is then transferred to the inner mitochondrial membrane to continue cardiolipin synthesis. Fourth, magnesium-dependent phosphatidate cytidylyltransferase catalyzes the conversion of PA into CDP-diacylglycerol. Fifth, CDP-diacylglycerol--glycerol-3-phosphate 3-phosphatidyltransferase synthesizes phosphatidylglycerophosphate (PGP). Sixth, phosphatidylglycerophosphatase and protein-tyrosine phosphatase dephosphorylates PGP to form phosphatidylglycerol (PG). Last, cardiolipin synthase catalyzes the synthesis of cardiolipin by transferring a phosphatidyl group from a second CDP-diacylglycerol to PG. It requires a divalent metal cation cofactor. Newly synthesized cardiolipins undergo remodeling, a process carried out by the enzyme tafazzin. A mutated tafazzin gene disrupts this post-synthetic remodeling and causes Barth syndrome (BTHS), an X-linked human disease (PMID: 16973164). BTHS patients seem to lack acyl specificity and consequently, many potential cardiolipin species can exist (PMID: 16226238).

## Reactions
1. NADH + Dihydroxyacetone phosphate + Hydrogen Ion => NAD + Glycerol 3-phosphate; catalysed by Glycerol-3-phosphate dehydrogenase [NAD(+)], cytoplasmic (GPD1)
2. Anteisotridecanoyl-CoA + Glycerol 3-phosphate => Coenzyme A + LPA(a-13:0/0:0); catalysed by Glycerol-3-phosphate acyltransferase 1, mitochondrial (GPAM)
3. LPA(a-13:0/0:0) + Isotridecanoyl-CoA => Coenzyme A + PA(a-13:0/i-13:0); catalysed by 1-acyl-sn-glycerol-3-phosphate acyltransferase epsilon (AGPAT5)
4. Cytidine triphosphate + PA(a-13:0/i-13:0) => CDP-DG(a-13:0/i-13:0) + Pyrophosphate; catalysed by Phosphatidate cytidylyltransferase 2 (CDS2); EC 2.7.7.41
5. CDP-DG(a-13:0/i-13:0) + Glycerol 3-phosphate => Cytidine monophosphate + PGP(a-13:0/i-13:0); catalysed by CDP-diacylglycerol--glycerol-3-phosphate 3-phosphatidyltransferase, mitochondrial (PGS1); EC 2.7.8.5
6. PGP(a-13:0/i-13:0) + Water => PG(a-13:0/i-13:0) + Phosphate; catalysed by Phosphatidylglycerophosphatase and protein-tyrosine phosphatase 1 (PTPMT1)
7. CDP-DG(a-17:0/i-16:0) + PG(a-13:0/i-13:0) => Cytidine monophosphate + CL(a-13:0/i-13:0/a-17:0/i-16:0); catalysed by Cardiolipin synthase (CRLS1)

## Linked pathways
Glycolysis via Dihydroxyacetone phosphate

## Proteins
Phosphatidate cytidylyltransferase 2 (CDS2, O95674); Cardiolipin synthase (CRLS1, Q9UJA2); CDP-diacylglycerol--glycerol-3-phosphate 3-phosphatidyltransferase, mitochondrial (PGS1, Q32NB8); Glycerol-3-phosphate acyltransferase 1, mitochondrial (GPAM, Q9HCL2); Glycerol-3-phosphate dehydrogenase [NAD(+)], cytoplasmic (GPD1, P21695); Phosphatidylglycerophosphatase and protein-tyrosine phosphatase 1 (PTPMT1, Q8WUK0); 1-acyl-sn-glycerol-3-phosphate acyltransferase epsilon (AGPAT5, Q9NUQ2)

## Metabolites
Anteisotridecanoyl-CoA; CDP-DG(a-13:0/i-13:0); CDP-DG(a-17:0/i-16:0); CL(a-13:0/i-13:0/a-17:0/i-16:0); Coenzyme A; Cytidine monophosphate; Cytidine triphosphate; Dihydroxyacetone phosphate; Glycerol 3-phosphate; Hydrogen Ion; Isotridecanoyl-CoA; LPA(a-13:0/0:0); NAD; NADH; PA(a-13:0/i-13:0); PG(a-13:0/i-13:0); PGP(a-13:0/i-13:0); Phosphate; Pyrophosphate; Water

## References
PMID 16678169, PMID 21173190, PMID 22409430, PMID 18238778, PMID 16460752, PMID 24549054, PMID 7772607, PMID 14702039, PMID 17974005